Alternate Carbon Metabolism in Achromobacter xylosoxidans
Subsystem of Achromobacter xylosoxidans GCA_001457475.1 (cristalzucsd/Achromobacter_xylosoxidans), a genome-scale metabolic model of Achromobacter xylosoxidans. It holds 169 reactions and 152 genes.
The model file names no subsystems; reactions are grouped by the subsystem or pathway that their identifiers have in BiGG, VMH, KEGG or MetaCyc, so a group may be only a fragment of its pathway.

1. Phosphopentomutase, EC 5.4.2.7, 5.4.2.2
   Alpha-D-Ribose 1-phosphate <-> Alpha-D-Ribose 5-phosphate  (cytoplasm)
   Genes: G_CKH90878__46__1 or G_CKI14981__46__1

2. Ribose 5-phosphate phosphatase
   Alpha-D-Ribose 5-phosphate + H2O -> D-Ribose + Phosphate  (cytoplasm)
   Genes: G_CKH57386__46__1

3. Ribokinase, EC 2.7.1.15
   D-Ribose + ATP -> Alpha-D-Ribose 5-phosphate + H+ + ADP  (cytoplasm)
   Genes: G_CKG90187__46__1

4. Arabinose-5-phosphate isomerase, EC 5.3.1.13
   D-Ribulose 5-phosphate <-> D-Arabinose 5-phosphate  (cytoplasm)
   Genes: G_CKI22236__46__1

5. Aldehyde dehydrogenase (acetaldehyde, NADP), EC 1.2.1.4, 1.2.1.-, 1.2.1.5
   NADP+ + H2O + Acetaldehyde -> Acetate + 2 H+ + NADPH  (cytoplasm)
   Genes: G_CKG76688__46__1 or G_CKI13621__46__1 or G_CKH42084__46__1 or G_CKI26233__46__1

6. L-rhamnose isomerase, EC 5.3.1.14
   L-Rhamnose <-> L-Rhamnulose  (cytoplasm)

7. Rhamnulokinase, EC 2.7.1.5
   ATP + L-Rhamnulose -> H+ + ADP + L-Rhamnulose 1-phosphate  (cytoplasm)

8. Rhamnulose-1-phosphate aldolase, EC 4.1.2.19
   L-Rhamnulose 1-phosphate <-> Dihydroxyacetone phosphate + L-Lactaldehyde  (cytoplasm)
   Genes: G_CKH84870__46__1

9. Tagatose-bisphosphate aldolase, EC 4.1.2.40
   D-Tagatose 1,6-biphosphate <-> Dihydroxyacetone phosphate + Glyceraldehyde 3-phosphate  (cytoplasm)
   Genes: G_CKI05538__46__1

10. Glycerol-3-phosphate dehydrogenase (NADP), EC 1.1.1.94
   Glycerol 3-phosphate + NADP+ <-> Dihydroxyacetone phosphate + H+ + NADPH  (cytoplasm)
   Genes: G_CKI21602__46__1

11. Alkaline phosphatase, EC 3.1.3.2, 3.1.3.1
   Dihydroxyacetone phosphate + H2O -> Phosphate + Dihydroxyacetone  (cytoplasm)
   Genes: G_CKH92417__46__1

12. Dihydroxyacetone phosphotransferase, EC 2.7.1.121
   Phosphoenolpyruvate + Dihydroxyacetone -> Dihydroxyacetone phosphate + Pyruvate  (cytoplasm)
   Genes: G_CKH19773__46__1

13. L-fuculose 1-phosphate aldolase, EC 4.1.2.17
   L-Fuculose 1-phosphate <-> Dihydroxyacetone phosphate + L-Lactaldehyde  (cytoplasm)
   Genes: G_CKI19578__46__1

14. Lacaldehyde reductase (S-propane-1,2-diol forming), EC 1.1.1.77
   H+ + L-Lactaldehyde + NADH <-> NAD+ + (S)-Propane-1,2-diol  (cytoplasm)
   Genes: G_CKI26233__46__1

15. Lactaldehyde dehydrogenase, EC 1.2.1.22
   NAD+ + L-Lactaldehyde + H2O -> 2 H+ + L-Lactate + NADH  (cytoplasm)
   Genes: G_CKH97695__46__1 or G_CKG75121__46__1 or G_CKG75121__46__1 or G_CKG75121__46__1 or G_CKH09359__46__1 or G_CKH19353__46__1 or G_CKI17194__46__1 or G_CKI26250__46__1

16. 2-keto-3-deoxy-L-rhamnonate aldolase
   2-dehydro-3-deoxy-L-rhamnonate <-> L-Lactaldehyde + Pyruvate  (cytoplasm)
   Genes: G_CKH79602__46__1

17. Lacaldehyde reductase (S-propane-1,2-diol forming)
   H+ + L-Lactaldehyde + NADPH -> NADP+ + (S)-Propane-1,2-diol  (cytoplasm)
   Genes: G_CKI04638__46__1 or G_CKH40872__46__1

18. Methylisocitrate lyase, EC 4.1.3.30
   Methylisocitrate <-> Succinate + Pyruvate  (cytoplasm)
   Genes: G_CKH06215__46__1 or G_CKH06215__46__1

19. 2-dehydro-3-deoxy-D-arabinonate Aldolase
   2-dehydro-3-deoxy-D-arabinonate <-> Pyruvate + Glycolaldehyde  (cytoplasm)
   Genes: G_CKH94752__46__1

20. 2-dehydro-3-deoxy-6-phosphogalactonate aldolase, EC 4.1.2.21, 4.1.2.55
   2-Dehydro-3-deoxy-D-galactonate 6-phosphate <-> Glyceraldehyde 3-phosphate + Pyruvate  (cytoplasm)
   Genes: G_CKI17383__46__1

21. Glyceraldehyde-3-phosphate phosphatase
   Glyceraldehyde 3-phosphate + H2O -> D-Glyceraldehyde + Phosphate  (cytoplasm)
   Genes: G_CKH57386__46__1

22. Alcohol dehydrogenase (glycerol), EC 1.1.1.72, 1.1.1.21
   D-Glyceraldehyde + H+ + NADH <-> NAD+ + Glycerol  (cytoplasm)
   Genes: G_CKI04638__46__1

23. Glycerol kinase, EC 2.7.1.30
   ATP + Glycerol -> H+ + Glycerol 3-phosphate + ADP  (cytoplasm)
   Genes: G_CKG80395__46__1 or G_CKH74050__46__1

24. Glycerol-3-phosphatase, EC 3.1.3.2, 3.1.3.21
   Glycerol 3-phosphate + H2O -> Phosphate + Glycerol  (cytoplasm)
   Genes: G_CKH92417__46__1

25. Glycerol dehydrogenase, EC 1.1.1.6
   NAD+ + Glycerol -> H+ + Dihydroxyacetone + NADH  (cytoplasm)
   Genes: G_CKH89110__46__1

26. Propanoyl-CoA: succinate CoA-transferase, EC 2.8.3.1
   Propanoyl-CoA + Succinate -> Propionate (n-C3:0) + Succinyl-CoA  (cytoplasm)
   Genes: G_CKI00552__46__1

27. Acetate-CoA ligase (ADP-forming), EC 6.2.1.13
   ATP + Propionate (n-C3:0) + CoA -> ADP + Phosphate + Propanoyl-CoA  (cytoplasm)
   Genes: G_CKH05234__46__1 or G_CKH05178__46__1

28. Phosphate acetyltransferase, EC 2.3.1.8, 2.3.1.222
   Phosphate + Propanoyl-CoA -> Propanoyl phosphate + CoA  (cytoplasm)
   Genes: G_CKH54181__46__1 or G_CKI06564__46__1

29. Propionate kinase, EC 2.7.2.15
   Propanoyl phosphate + ADP <-> ATP + Propionate (n-C3:0)  (cytoplasm)
   Genes: G_CKI06590__46__1

30. Propanoyl-CoA:NADP+ 2-oxidoreductase, EC 1.3.1.-, 1.3.1.84
   Propanoyl-CoA + NADP+ <-> H+ + NADPH + Propenoyl-CoA  (cytoplasm)
   Genes: G_CKI04638__46__1

31. 2-methylcitrate synthase, EC 2.3.3.5
   Propanoyl-CoA + H2O + Oxaloacetate -> H+ + 2-Methylcitrate + CoA  (cytoplasm)
   Genes: G_CKH06191__46__1

32. 2-methylcitrate dehydratase, EC 4.2.1.79
   2-Methylcitrate -> Cis-2-Methylaconitate + H2O  (cytoplasm)
   Genes: G_CKH06172__46__1

33. 2-methylisocitrate dehydratase, EC 4.2.1.99
   Cis-2-Methylaconitate + H2O <-> Methylisocitrate  (cytoplasm)
   Genes: G_CKH06172__46__1 or G_CKI16445__46__1 or G_CKI16445__46__1

34. D-mannonate hydrolyase, EC 4.2.1.8
   D-Mannonate -> 2-Dehydro-3-deoxy-D-gluconate + H2O  (cytoplasm)
   Genes: G_CKG79461__46__1

35. 2-dehydro-3-deoxygluconokinase, EC 2.7.1.45, 2.7.1.178
   2-Dehydro-3-deoxy-D-gluconate + ATP -> H+ + ADP + 2-Dehydro-3-deoxy-D-gluconate 6-phosphate  (cytoplasm)
   Genes: G_CKG91811__46__1

36. Phosphomannomutase, EC 5.4.2.8
   D-Mannose 1-phosphate <-> D-Mannose 6-phosphate  (cytoplasm)
   Genes: G_CKH90878__46__1 or G_CKI14981__46__1

37. Mannose-6-phosphate isomerase, EC 5.3.1.8
   D-Mannose 6-phosphate <-> D-Fructose 6-phosphate  (cytoplasm)
   Genes: G_CKH20578__46__1 or G_CKH91041__46__1

38. Sorbitol-6-phosphate dehydrogenase, EC 1.1.1.140
   NAD+ + D-Sorbitol 6-phosphate <-> H+ + D-Fructose 6-phosphate + NADH  (cytoplasm)
   Genes: G_CKH89191__46__1

39. Allulose 6-phosphate epimerase, EC 5.1.3.-
   Allulose 6-phosphate <-> D-Fructose 6-phosphate  (cytoplasm)
   Genes: G_CKG75323__46__1

40. D-fructose 6-phosphate phosphatase
   H2O + D-Fructose 6-phosphate -> D-Fructose + Phosphate  (cytoplasm)
   Genes: G_CKH57386__46__1

41. Xylose isomerase, EC 5.3.1.5
   D-Glucose <-> D-Fructose  (cytoplasm)

42. Hexokinase (D-fructose:ATP), EC 2.7.1.1, 2.7.1.4
   D-Fructose + ATP -> H+ + ADP + D-Fructose 6-phosphate  (cytoplasm)

43. Mannose 6-phosphate phosphatase
   H2O + D-Mannose 6-phosphate -> Phosphate + D-Mannose  (cytoplasm)
   Genes: G_CKH57386__46__1

44. UDPglucose 4-epimerase, EC 5.1.3.2
   UDPglucose <-> UDPgalactose  (cytoplasm)
   Genes: G_CKH90797__46__1 or G_CKI14796__46__1 or G_CKI17181__46__1

45. Phosphoglycolate phosphatase, EC 3.1.3.18
   2-Phosphoglycolate + H2O -> Glycolate + Phosphate  (cytoplasm)
   Genes: G_CKG75297__46__1

46. Glycolate oxidase
   Glycolate + 2-Demethylmenaquinone 8 -> Glyoxylate + 2-Demethylmenaquinol 8  (cytoplasm)
   Genes: G_CKH12684__46__1 and G_CKH12639__46__1 and G_CKH12664__46__1

47. Glycolate oxidase
   Glycolate + Ubiquinone-8 -> Glyoxylate + Ubiquinol-8  (cytoplasm)
   Genes: G_CKH12684__46__1 and G_CKH12639__46__1 and G_CKH12664__46__1

48. Adenosine hydrolase, EC 3.2.2.8, 3.2.2.7, 3.2.2.1
   Adenosine + H2O -> D-Ribose + Adenine  (cytoplasm)
   Genes: G_CKI18487__46__1

49. Phosphoglucomutase, EC 5.4.2.2, 5.4.2.8, 5.4.2.5
   D-Glucose 1-phosphate <-> D-Glucose 6-phosphate  (cytoplasm)
   Genes: G_CKH90878__46__1 or G_CKI14981__46__1

50. Fructose-1-phosphate kinase, EC 2.7.1.56
   D-Fructose 1-phosphate + ATP -> H+ + ADP + D-Fructose 1,6-bisphosphate  (cytoplasm)

51. Trehalose-phosphatase, EC 3.1.3.12
   H2O + Alpha,alpha'-Trehalose 6-phosphate -> Phosphate + Trehalose  (cytoplasm)
   Genes: G_CKI06590__46__1

52. 2,5-diketo-D-gluconate reductase
   H+ + 2,5-diketo-D-gluconate + NADPH -> 2-Dehydro-L-gulonate + NADP+  (cytoplasm)
   Genes: G_CKI11941__46__1 or G_CKH20966__46__1

53. 2-Dehydro-L-gulonate reductase to gluconate (NADPH)
   H+ + 2-Dehydro-L-gulonate + NADPH -> D-Gluconate + NADP+  (cytoplasm)
   Genes: G_CKH65083__46__1

54. Gluconokinase, EC 2.7.1.12
   ATP + D-Gluconate -> H+ + ADP + 6-Phospho-D-gluconate  (cytoplasm)

55. Phosphogluconate phosphatase
   6-Phospho-D-gluconate + H2O -> Phosphate + D-Gluconate  (cytoplasm)
   Genes: G_CKI10684__46__1

56. 5-keto-D-gluconate 5-reductase
   NAD+ + D-Gluconate <-> H+ + 5-Dehydro-D-gluconate + NADH  (cytoplasm)
   Genes: G_CKG65944__46__1 or G_CKH00110__46__1

57. 5-dehydro-D-gluconate reductase, EC 1.1.1.69
   H+ + 5-Dehydro-D-gluconate + NADPH -> D-Gluconate + NADP+  (cytoplasm)
   Genes: G_CKG65944__46__1

58. L-indonate 5-dehydrogenase (NADP), EC 1.1.1.264
   H+ + 5-Dehydro-D-gluconate + NADPH -> L-Idonate + NADP+  (cytoplasm)
   Genes: G_CKG79366__46__1

59. L-idonate 5-dehydrogenase, EC 1.1.1.264, 1.1.1.366
   H+ + 5-Dehydro-D-gluconate + NADH <-> L-Idonate + NAD+  (cytoplasm)
   Genes: G_CKG79366__46__1

60. 2-Dehydro-L-gulonate reductase to gluconate (NADH)
   H+ + 2-Dehydro-L-gulonate + NADH -> NAD+ + D-Gluconate  (cytoplasm)
   Genes: G_CKH65083__46__1

61. 2-dehydro-L-gulonate reductase (NADPH)
   H+ + 2-Dehydro-L-gulonate + NADPH -> L-Idonate + NADP+  (cytoplasm)
   Genes: G_CKH65083__46__1

62. 2-dehydro-L-gulonate reductase (NADH)
   H+ + 2-Dehydro-L-gulonate + NADH -> L-Idonate + NAD+  (cytoplasm)
   Genes: G_CKH65083__46__1

63. L-arabinose isomerase, EC 5.3.1.4, 5.3.1.5
   L-Arabinose <-> L-Ribulose  (cytoplasm)

64. L-ribulokinase (L-ribulose), EC 2.7.1.16
   ATP + L-Ribulose -> H+ + ADP + L-Ribulose 5-phosphate  (cytoplasm)

65. L-ribulose-phosphate 4-epimerase, EC 5.1.3.4
   L-Ribulose 5-phosphate <-> D-Xylulose 5-phosphate  (cytoplasm)
   Genes: G_CKH25860__46__1

66. L-ascorbate 6-phosphate lactonase, EC 3.1.1.-
   L-ascorbate-6-phosphate + H2O -> 3-keto-L-gulonate-6-phosphate + H+  (cytoplasm)

67. 3-keto-L-gulonate 6-phosphate decarboxylase, EC 4.1.1.85
   3-keto-L-gulonate-6-phosphate + H+ -> L-Xylulose 5-phosphate + CO2  (cytoplasm)

68. L-xylulose 5-phosphate 3-epimerase, EC 5.-.-.-, 5.1.3.22
   L-Xylulose 5-phosphate -> L-Ribulose 5-phosphate  (cytoplasm)

69. 2-hydroxy-6-ketonona-2,4-dienedioic acid hydrolase, EC 3.7.1.14
   H2O + 2-Hydroxy-6-oxonona-2,4-diene-1,9-dioate -> H+ + Succinate + 2-Oxopent-4-enoate  (cytoplasm)
   Genes: G_CKI18805__46__1

70. 2-oxopent-4-enoate hydratase, EC 4.2.1.80
   H2O + 2-Oxopent-4-enoate -> 4-Hydroxy-2-oxopentanoate  (cytoplasm)
   Genes: G_CKH45628__46__1 or G_CKH79551__46__1

71. 2-O-alpha-mannosyl-6-phosphate-D-glycerate hydrolase, EC 3.2.1.170
   2(alpha-D-Mannosyl-6-phosphate)-D-glycerate + H2O -> (R)-Glycerate + D-Mannose 6-phosphate  (cytoplasm)
   Genes: G_CKI13969__46__1

72. Tartronate semialdehyde reductase, EC 1.1.1.60
   H+ + 2-Hydroxy-3-oxopropanoate + NADH <-> NAD+ + (R)-Glycerate  (cytoplasm)
   Genes: G_CKG86777__46__1

73. N-acetylmannosamine 6-phosphate epimerase, EC 5.1.3.9
   N-Acetyl-D-mannosamine 6-phosphate <-> N-Acetyl-D-glucosamine 6-phosphate  (cytoplasm)
   Genes: G_CKG77266__46__1

74. N-acetylglucosamine-6-phosphate deacetylase, EC 3.5.1.25
   N-Acetyl-D-glucosamine 6-phosphate + H2O -> Acetate + D-Glucosamine 6-phosphate  (cytoplasm)

75. Glucosamine-6-phosphate deaminase, EC 3.5.99.6
   H2O + D-Glucosamine 6-phosphate -> Ammonium + D-Fructose 6-phosphate  (cytoplasm)

76. Taurine dioxygenase, EC 1.14.11.17
   2-Oxoglutarate + O2 + Taurine -> H+ + Sulfite + Aminoacetaldehyde + Succinate + CO2  (cytoplasm)
   Genes: G_CKI26804__46__1

77. Maltodextrin glucosidase (maltotriose), EC 3.2.1.20
   H2O + Maltotriose -> Maltose + D-Glucose  (cytoplasm)
   Genes: G_CKG88273__46__1

78. D-glucose O-acetyltransferase, EC 2.3.1.79
   Acetyl-CoA + D-Glucose <-> 6-Acetyl-D-glucose + CoA  (cytoplasm)
   Genes: G_CKH34743__46__1

79. Amylomaltase (maltopentaose), EC 2.4.1.25
   Maltose + Maltopentaose -> D-Glucose + Maltohexaose  (cytoplasm)
   Genes: G_CKH87659__46__1

80. Maltodextrin glucosidase (maltohexaose), EC 3.2.1.20
   Maltohexaose + H2O -> D-Glucose + Maltopentaose  (cytoplasm)
   Genes: G_CKG88273__46__1

81. Maltodextrin glucosidase (maltopentaose), EC 3.2.1.20, 3.2.1.74
   Maltopentaose + H2O -> D-Glucose + Maltotetraose  (cytoplasm)
   Genes: G_CKG88273__46__1

82. Amylomaltase (maltotetraose), EC 2.4.1.25
   Maltose + Maltotetraose -> D-Glucose + Maltopentaose  (cytoplasm)
   Genes: G_CKH87659__46__1

83. Amylomaltase (maltohexaose), EC 2.4.1.25
   Maltose + Maltohexaose -> D-Glucose + Maltoheptaose  (cytoplasm)
   Genes: G_CKH87659__46__1

84. Maltodextrin glucosidase (maltoheptaose), EC 3.2.1.20
   H2O + Maltoheptaose -> D-Glucose + Maltohexaose  (cytoplasm)
   Genes: G_CKG88273__46__1

85. Amylomaltase (maltotriose), EC 2.4.1.25
   Maltose + Maltotriose -> D-Glucose + Maltotetraose  (cytoplasm)
   Genes: G_CKH87659__46__1

86. Maltose O-acetyltransferase, EC 2.3.1.79
   Acetyl-CoA + Maltose <-> Acetyl-maltose + CoA  (cytoplasm)
   Genes: G_CKH34743__46__1

87. N-Acetylneuraminate lyase, EC 4.1.3.3
   N-Acetylneuraminate -> N-Acetyl-D-mannosamine + Pyruvate  (cytoplasm)
   Genes: G_CKH94752__46__1

88. Malate decarboxylating oxidoreductase (decarboxylating), EC 1.1.1.83
   NAD+ + D-Malate -> Pyruvate + NADH + CO2  (cytoplasm)
   Genes: G_CKH15910__46__1

89. UDPgalactose pyrophosphohydrolase, EC 3.6.1.45
   H2O + UDPgalactose -> Alpha-D-Galactose 1-phosphate + 2 H+ + UMP  (periplasm)
   Genes: G_CKG72934__46__1

90. UDP-N-acetyl-D-glucosamine pyrophosphohydrolase (periplasm), EC 3.6.1.45
   H2O + UDP-N-acetyl-D-glucosamine -> 2 H+ + N-Acetyl-D-glucosamine 1-phosphate + UMP  (periplasm)
   Genes: G_CKG72934__46__1

91. UDP-N-acetyl-D-galactosamine pyrophosphohydrolase (periplasm), EC 3.6.1.45
   H2O + UDP-N-acetyl-D-galactosamine -> 2 H+ + N-Acetyl-D-galactosamine 1-phosphate + UMP  (periplasm)
   Genes: G_CKG72934__46__1

92. UDP-D-glucuronate pyrophosphohydrolase (periplasm)
   H2O + UDP-D-glucuronate -> 2 H+ + D-Glucuronate 1-phosphate + UMP  (periplasm)
   Genes: G_CKG72934__46__1

93. Ribose 1-phosphokinase
   Alpha-D-Ribose 1-phosphate + ATP -> H+ + D-Ribose 1,5-bisphosphate + ADP  (cytoplasm)

94. 3-keto-L-gulonate kinase, EC 2.7.1.53
   ATP + 3-Dehydro-L-gulonate -> 3-keto-L-gulonate-6-phosphate + H+ + ADP  (cytoplasm)
   Genes: G_CKG80395__46__1

95. Allose kinase, EC 2.7.1.55
   D-Allose + ATP -> H+ + ADP + D-Allose 6-phosphate  (cytoplasm)
   Genes: G_CKG88748__46__1

96. Allose 6-phosphate isomerase, EC 5.3.1.6
   D-Allose 6-phosphate <-> Allulose 6-phosphate  (cytoplasm)
   Genes: G_CKH14877__46__1

97. Methylmalonyl-CoA decarboxylase, EC 4.1.1.9, 4.1.1.41
   H+ + (S)-Methylmalonyl-CoA -> Propanoyl-CoA + CO2  (cytoplasm)
   Genes: G_CKH99194__46__1

98. Glycerol 2-phosphate phosphatase (periplasmic), EC 3.1.3.19
   H2O + Glycerol 2-phosphate -> Glycerol + Phosphate  (periplasm)
   Genes: G_CKH10460__46__1

99. Aldehyde dehydrogenase (propanal, NADP)
   NADP+ + H2O + Propanal -> 2 H+ + Propionate (n-C3:0) + NADPH  (cytoplasm)
   Genes: G_CKI13621__46__1 or G_CKG75121__46__1 or G_CKG75121__46__1 or G_CKG75121__46__1 or G_CKH09359__46__1 or G_CKH19353__46__1 or G_CKH27239__46__1 or G_CKI17194__46__1 or G_CKI26250__46__1

100. 2-Oxobutanoate formate lyase, EC 2.3.1.54
   2-Oxobutanoate + CoA -> Propanoyl-CoA + Formate  (cytoplasm)

101. Formyl-CoA Transferase, EC 2.8.3.16
   Oxalate + Formyl-CoA(4-) <-> Oxalyl-CoA + Formate  (cytoplasm)
   Genes: G_CKG77331__46__1

102. Oxalyl-CoA decarboxylase, EC 4.1.1.8
   H+ + Oxalyl-CoA -> Formyl-CoA(4-) + CO2  (cytoplasm)
   Genes: G_CKG87912__46__1

103. 6-phospho-beta-glucosidase
   6-Phospho-beta-D-glucosyl-(1,4)-D-glucose + H2O -> D-Glucose + D-Glucose 6-phosphate  (cytoplasm)

104. D(-)-tartrate dehydratase, EC 4.2.1.81
   D-tartrate -> H2O + Oxaloacetate  (cytoplasm)
   Genes: G_CKG89726__46__1

105. L-galactonate oxidoreductase, EC 1.1.1.
   NAD+ + L-Galactonate -> H+ + D-Tagaturonate + NADH  (cytoplasm)
   Genes: G_CKI04638__46__1 or G_CKG79366__46__1 or G_CKH40872__46__1

106. L-xylulokinase, EC 2.7.1.53
   ATP + L-Xylulose -> H+ + L-Xylulose 5-phosphate + ADP  (cytoplasm)
   Genes: G_CKG80395__46__1

107. 3,5-cyclic-nucleotide phosphodiesterase
   Cyclic diguanosine monophosphate + H2O -> H+ + 5-Phosphoguanylyl(3->5)guanosine  (cytoplasm)
   Genes: G_CKI15878__46__1 or G_CKH25240__46__1 or G_CKI10943__46__1 or G_CKG81534__46__1

108. Aldehyde dehydrogenase (phenylacetaldehyde, NAD), EC 1.2.1.5, 1.2.1.39
   NAD+ + Phenylacetaldehyde + H2O <-> 2 H+ + Phenylacetic acid + NADH  (cytoplasm)
   Genes: G_CKH16146__46__1

109. Phenylacetate-CoA ligase, EC 6.2.1.30
   Phenylacetic acid + ATP + CoA -> Phenylacetyl-CoA + Diphosphate + AMP  (cytoplasm)
   Genes: G_CKH09432__46__1

110. Ring 1,2-phenylacetyl-CoA epoxidase (NADPH)
   H+ + Phenylacetyl-CoA + O2 + NADPH -> NADP+ + H2O + Ring 1,2-epoxyphenylacetyl-CoA  (cytoplasm)
   Genes: G_CKH09187__46__1

111. Ring 1,2-epoxyphenylacetyl-CoA isomerase (oxepin-CoA forming)
   Ring 1,2-epoxyphenylacetyl-CoA <-> 2-oxepin-2(3H)-ylideneacetyl-CoA  (cytoplasm)
   Genes: G_CKH09396__46__1

112. Oxepin-CoA hydrolase/ 3-oxo-5,6-dehydrosuberyl-CoA semialdehyde dehydrogenase (NADP+)
   NADP+ + 2 H2O + 2-oxepin-2(3H)-ylideneacetyl-CoA -> 2 H+ + 3-oxo-5,6-dehydrosuberyl-CoA + NADPH  (cytoplasm)
   Genes: G_CKH90683__46__1

113. 3-oxo-5,6-dehydrosuberyl-CoA thiolase, EC 2.3.1.223
   3-oxo-5,6-dehydrosuberyl-CoA + CoA -> Acetyl-CoA + 2,3-dehydroadipyl-CoA  (cytoplasm)
   Genes: G_CKH09396__46__1 and G_CKH78367__46__1

114. 2,3-dehydroadipyl-CoA hydratase, EC 4.2.1.17
   H2O + 2,3-dehydroadipyl-CoA <-> (3S)-3-Hydroxyadipyl-CoA  (cytoplasm)
   Genes: G_CKG77205__46__1 or G_CKG77231__46__1 or G_CKG81611__46__1 or G_CKG89681__46__1 or G_CKG90099__46__1 or G_CKH25519__46__1 or G_CKH42983__46__1 or G_CKH59564__46__1 or G_CKH72882__46__1 or G_CKH91523__46__1 or G_CKH92023__46__1 or G_CKI04543__46__1

115. 3-hydroxyadipyl-CoA dehydrogenase (NAD+), EC 1.1.1.35, 1.1.1.157
   NAD+ + (3S)-3-Hydroxyadipyl-CoA <-> H+ + 3-Oxoadipyl-CoA + NADH  (cytoplasm)
   Genes: G_CKH89168__46__1 or G_CKI18685__46__1 or G_CKG77363__46__1 or G_CKH25086__46__1 or G_CKH91575__46__1 or G_CKI00339__46__1

116. Acetyl-CoA:acetoacetyl-CoA transferase, EC 2.8.3.9, 2.8.3.8
   Acetyl-CoA + Acetoacetate -> Acetate + Acetoacetyl-CoA  (cytoplasm)
   Genes: G_CKH05455__46__1 and G_CKH05507__46__1

117. Acetyl-CoA:butyrate-CoA transferase, EC 2.8.3.8
   Acetyl-CoA + Butyrate (n-C4:0) -> Acetate + Butanoyl-CoA  (cytoplasm)
   Genes: G_CKH05455__46__1 and G_CKH05507__46__1

118. Acetyl-CoA:hexanoate-CoA transferase, EC 2.8.3.8
   Acetyl-CoA + Hexanoate (n-C6:0) -> Acetate + Hexanoyl-CoA (n-C6:0CoA)  (cytoplasm)
   Genes: G_CKH05455__46__1 and G_CKH05507__46__1

119. Phenylacetyl-CoA thioesterase
   Phenylacetyl-CoA + H2O -> H+ + Phenylacetic acid + CoA  (cytoplasm)
   Genes: G_CKH09416__46__1

120. D-xylonate dehydratase
   D-Xylonate <-> H2O + 2-dehydro-3-deoxy-D-arabinonate  (cytoplasm)
   Genes: G_CKG87000__46__1

121. 1-O-Methyl-Beta-D-glucuronidase
   1-O-methyl-Beta-D-glucuronate + H2O -> D-Glucuronate + Methanol  (cytoplasm)

122. Glucuronate isomerase (D-glucuronate), EC 5.3.1.12
   D-Glucuronate <-> D-Fructuronate  (cytoplasm)

123. Mannonate oxidoreductase, EC 1.1.1.57
   NAD+ + D-Mannonate <-> H+ + D-Fructuronate + NADH  (cytoplasm)
   Genes: G_CKG79506__46__1 or G_CKI13795__46__1

124. Myo-Inositol:oxygen oxidoreductase, EC 1.13.99.1
   O2 + Myo-Inositol <-> H+ + D-Glucuronate + H2O  (cytoplasm)

125. Glycerol-2-phosphate phosphatase, EC 3.1.3.19
   Glycerol 2-phosphate + H2O -> Phosphate + Glycerol  (cytoplasm)
   Genes: G_CKH93643__46__1

126. 7-?-hydroxysteroid dehydrogenase
   NAD+ + Cholate c -> H+ + 3?,12?-dihydroxy-7-oxo-5?-cholan-24-oate + NADH  (cytoplasm)
   Genes: G_CKI18471__46__1

127. Phenylhydantoinase
   Phenylhydantoin + H2O -> Phenylureidoacetic acid  (cytoplasm)
   Genes: G_CKI16335__46__1

128. Chito-oligosaccharide mono-deacetylase
   Diacetylchitobiose-6-phosphate + H2O -> Acetate + N-monoacetylchitobiose 6'-phosphate  (cytoplasm)
   Genes: G_CKH06626__46__1

129. NADPH-dependent curcumin reductase
   H+ + Curcumin + NADPH -> NADP+ + Dihydrocurcumin  (cytoplasm)
   Genes: G_CKH34206__46__1

130. NADPH-dependent dihydrocurcumin reductase
   H+ + NADPH + Dihydrocurcumin -> NADP+ + Tetrahydrocurcumin  (cytoplasm)
   Genes: G_CKH34206__46__1

131. L-rhamnonate dehydratase
   L-rhamnonate <-> 2-dehydro-3-deoxy-L-rhamnonate + H2O  (cytoplasm)
   Genes: G_CKH97782__46__1

132. 3-Hydroxypropanal Dehydrogenase
   NAD+ + 3-Hydroxypropanal + H2O -> 2 H+ + NADH + 3-Hydroxypropanoate  (cytoplasm)
   Genes: G_CKH19353__46__1

133. 3-Methylbutanoyl-CoA:(acceptor) 2,3-oxidoreductase, EC 1.3.8.4, 1.3.8.7, 1.3.99.10
   FAD + Isovaleryl-CoA -> FADH2 + 3-Methylbut-2-enoyl-CoA  (cytoplasm)
   Genes: G_CKG67586__46__1

134. 2-hydroxy-6-ketononotrienedioate hydrolase, EC 3.7.1.14
   H2O + 2-hydroxy-6-ketononatrienedioate -> H+ + Fumarate + 2-Oxopent-4-enoate  (cytoplasm)

135. 2-hydroxyethyldisulfide reductase
   2 Reduced glutathione + 2-hydroxyethyldisulfide -> 2 Mercaptoethanol + Oxidized glutathione  (cytoplasm)
   Genes: G_CKH33175__46__1

136. ?-D-ribose 1-methylphosphonate 5-triphosphate synthase
   Methylphosphonic acid + ATP -> ?-D-ribose-1-methylphosphonate-5-triphosphate + Adenine  (cytoplasm)
   Genes: G_CKI05740__46__1

137. RPnTP hydrolase
   ?-D-ribose-1-methylphosphonate-5-triphosphate + H2O -> H+ + ?-D-ribose-1-methylphosphonate 5-phosphate + Diphosphate  (cytoplasm)
   Genes: G_CKI05646__46__1

138. Carbon-phosphorous lyase
   ?-D-ribose-1-methylphosphonate 5-phosphate -> 5-phospho-?-D-ribose 1,2-cyclic phosphate + Methane  (cytoplasm)
   Genes: G_CKI05714__46__1

139. 3-phosphohydroxypyruvate phosphatase
   H2O + 3-Phosphohydroxypyruvate -> Phosphate + Hydroxypyruvate  (cytoplasm)
   Genes: G_CKH08998__46__1

140. Hydroxypyruvate reductase (NADPH), EC 1.1.1.79, 1.1.1.81
   H+ + Hydroxypyruvate + NADPH -> NADP+ + (R)-Glycerate  (cytoplasm)
   Genes: G_CKG64935__46__1 or G_CKG75480__46__1 or G_CKG78240__46__1 or G_CKG78685__46__1 or G_CKG86697__46__1 or G_CKH23504__46__1 or G_CKH42371__46__1 or G_CKH65083__46__1 or G_CKH79251__46__1 or G_CKH80912__46__1

141. Hydroxypyruvate reductase (NADH), EC 1.1.1.26, 1.1.1.29, 1.1.1.81
   H+ + Hydroxypyruvate + NADH -> NAD+ + (R)-Glycerate  (cytoplasm)
   Genes: G_CKG64935__46__1 or G_CKG75480__46__1 or G_CKG78240__46__1 or G_CKG78685__46__1 or G_CKG86697__46__1 or G_CKH23504__46__1 or G_CKH42371__46__1 or G_CKH65083__46__1 or G_CKH79251__46__1 or G_CKH80912__46__1

142. Hydroxypyruvate isomerase, EC 5.3.1.22
   Hydroxypyruvate <-> 2-Hydroxy-3-oxopropanoate  (cytoplasm)
   Genes: G_CKI19442__46__1 or G_CKI19442__46__1

143. 2-hydroxycyclohepta-1,4,6-triene-1-carboxyl-CoA thioesterase
   2-hydroxycyclohepta-1,4,6-triene-1-carboxyl-CoA + H2O -> 2-hydroxycyclohepta-1,4,6-triene-1-carboxylate + CoA  (cytoplasm)
   Genes: G_CKH05952__46__1

144. 3-hydroxycinnamate hydroxylase, EC 1.14.13.127
   H+ + O2 + 3-hydroxycinnamic acid + NADH -> 2,3-dihydroxicinnamic acid + NAD+ + H2O  (cytoplasm)
   Genes: G_CKG89097__46__1

145. 3-(3-hydroxy-phenyl)propionate hydroxylase, EC 1.14.13.127
   H+ + O2 + 3-(3-hydroxy-phenyl)propionate + NADH -> 3-(2,3-Dihydroxyphenyl)propanoate + NAD+ + H2O  (cytoplasm)
   Genes: G_CKG89097__46__1

146. 1,3-propanediol dehydrogenase
   H+ + 3-Hydroxypropanal + NADPH <-> 1,3-Propanediol + NADP+  (cytoplasm)
   Genes: G_CKH92956__46__1 or G_CKH97953__46__1

147. Galactonate dehydratase, EC 4.2.1.140, 4.2.1.6
   D-Galactonate -> H2O + 2-Dehydro-3-deoxy-D-galactonate  (cytoplasm)
   Genes: G_CKI17398__46__1

148. 2-dehydro-3-deoxygalactonokinase, EC 2.7.1.58, 2.7.1.178
   ATP + 2-Dehydro-3-deoxy-D-galactonate -> H+ + ADP + 2-Dehydro-3-deoxy-D-galactonate 6-phosphate  (cytoplasm)
   Genes: G_CKI17362__46__1

149. UDPglucose pyrophosphohydrolase, EC 3.6.1.8, 3.6.1.45, 3.6.1.9
   H2O + UDPglucose -> 2 H+ + D-Glucose 1-phosphate + UMP  (periplasm)
   Genes: G_CKH31437__46__1

150. 2,5-diketo-D-gluconate reductase (NADH)
   H+ + 2,5-diketo-D-gluconate + NADH -> NAD+ + 5-Dehydro-D-gluconate  (cytoplasm)
   Genes: G_CKH65083__46__1

151. Galactarate dehydratase, EC 4.2.1.42
   D-Galactarate -> 5-Dehydro-4-deoxy-D-glucarate + H2O  (cytoplasm)
   Genes: G_CKH47753__46__1

152. 5-dehydro-4-deoxyglucarate aldolase, EC 4.1.2.20
   5-Dehydro-4-deoxy-D-glucarate -> 2-Hydroxy-3-oxopropanoate + Pyruvate  (cytoplasm)
   Genes: G_CKH79037__46__1

153. 2,5-diketo-D-gluconate reductase (NADPH), EC 1.1.1.215
   H+ + 2,5-diketo-D-gluconate + NADPH -> NADP+ + 5-Dehydro-D-gluconate  (cytoplasm)
   Genes: G_CKH65083__46__1

154. Galactitol-1-phosphate dehydrogenase, EC 1.1.1.251
   NAD+ + Galactitol 1-phosphate <-> H+ + D-Tagatose 6-phosphate + NADH  (cytoplasm)
   Genes: G_CKG79366__46__1

155. Altronate hydrolase, EC 4.2.1.7
   D-Altronate -> 2-Dehydro-3-deoxy-D-gluconate + H2O  (cytoplasm)
   Genes: G_CKH47753__46__1

156. 2 deoxyglucose 6 phosphatase, EC 3.1.3.68
   2 Deoxy D glucose 6 phosphate + H2O -> Phosphate + 2 Deoxy D glucose  (cytoplasm)
   Genes: G_CKH57386__46__1

157. Erythrose-4-phosphate phosphatase
   D-Erythrose 4-phosphate + H2O -> Phosphate + D-erythrose  (cytoplasm)
   Genes: G_CKH57386__46__1

158. Ribulose-5-Phosphate Phosphatase
   D-Ribulose 5-phosphate + H2O -> D-Ribulose + Phosphate  (cytoplasm)
   Genes: G_CKH57386__46__1

159. D-fructose 1-phosphate phosphatase
   D-Fructose 1-phosphate + H2O -> D-Fructose + Phosphate  (cytoplasm)
   Genes: G_CKH57386__46__1

160. 3-sulfolactaldehyde reductase
   Sulpholactaldehyde + H+ + NADH -> NAD+ + 2,3-Dihydroxypropane-1-sulfonate  (cytoplasm)
   Genes: G_CKH32523__46__1

161. Phenylpropanoate Dioxygenase, EC 1.14.12.19
   H+ + O2 + Phenylpropanoate + NADH -> NAD+ + Cis-3-(3-carboxyethyl)-3,5-cyclohexadiene-1,2-diol  (cytoplasm)
   Genes: G_CKG91554__46__1 and G_CKG81834__46__1 and G_CKH45585__46__1

162. 2,3-dihydroxyphenylpropionate dehydrogenase, EC 1.3.1.87
   NAD+ + Cis-3-(3-carboxyethyl)-3,5-cyclohexadiene-1,2-diol -> H+ + 3-(2,3-Dihydroxyphenyl)propanoate + NADH  (cytoplasm)
   Genes: G_CKI18471__46__1

163. Cinnamate dioxygenase, EC 1.14.12.19
   H+ + O2 + Trans-Cinnamate + NADH -> NAD+ + Cis-3-(3-carboxyethenyl)-3,5-cyclohexadiene-1,2-diol  (cytoplasm)
   Genes: G_CKG91554__46__1 and G_CKG81834__46__1 and G_CKH45585__46__1

164. 2,3-dihydroxycinnamate dehydrogenase, EC 1.3.1.87
   NAD+ + Cis-3-(3-carboxyethenyl)-3,5-cyclohexadiene-1,2-diol -> H+ + 2,3-dihydroxicinnamic acid + NADH  (cytoplasm)
   Genes: G_CKI18471__46__1

165. Hydroxyphenylacetyl-CoA thioesterase
   3,4-dihydroxyphenylacetyl-CoA + H2O -> H+ + 3-4-Dihydroxyphenylacetate + CoA  (cytoplasm)
   Genes: G_CKH09416__46__1

166. Gamma-glutamyl-gamma-aminobutyric acid hydrolase, EC 3.5.1.94
   Gamma-glutamyl-gamma aminobutyric acid + H2O -> L-Glutamate + 4-Aminobutanoate  (cytoplasm)

167. Gamma glutamyl putrescine synthase, EC 6.3.1.11
   ATP + L-Glutamate + Putrescine -> H+ + ADP + Phosphate + Gamma-glutamyl-putrescine  (cytoplasm)
   Genes: G_CKI26270__46__1

168. Gamma glutamyl putrescine oxidase
   O2 + Gamma-glutamyl-putrescine + H2O -> Ammonium + Hydrogen peroxide + Gamma-glutamyl-gamma-butyraldehyde  (cytoplasm)
   Genes: G_CKH97581__46__1

169. Gamma-glutamyl-gamma aminobutyric acid dehydrogenase, EC 1.2.1.-
   NADP+ + H2O + Gamma-glutamyl-gamma-butyraldehyde <-> Gamma-glutamyl-gamma aminobutyric acid + 2 H+ + NADPH  (cytoplasm)
   Genes: G_CKH97695__46__1 or G_CKG75121__46__1 or G_CKG75121__46__1 or G_CKG75121__46__1 or G_CKH09359__46__1 or G_CKH19353__46__1 or G_CKI17194__46__1 or G_CKI26250__46__1